Bacteroides_thetaiotaomicron_VPI-5482_SEED_model (Waschina/gapseqEval): Phenylalanine metabolism
Organism: Bacteroides thetaiotaomicron
3 reactions and 4 genes.
The model file names no subsystems; reactions are grouped by the subsystem or pathway that their identifiers have in BiGG, VMH, KEGG or MetaCyc, so a group may be only a fragment of its pathway.

1. 2-phenylacetamide amidohydrolase (rxn01843_c0), EC 3.5.1.4
   H2O + H+ + 2-Phenylacetamide ⇌ NH3 + PACT  (cytosol_0)
   Genes: fig|226186.12.peg.887

2. L phenylalanine ammonia lyase trans cinnamate forming (rxn00495_c0), EC 4.3.1.24, 4.3.1.25, 4.3.1.5
   L-Phenylalanine ⇌ NH3 + (E)-Cinnamate  (cytosol_0)
   Genes: fig|226186.12.peg.2731

3. L-Phenylalanine:2-oxoglutarate aminotransferase (rxn00493_c0), EC 2.6.1.1, 2.6.1.5, 2.6.1.57
   2-Oxoglutarate + L-Phenylalanine ⇌ L-Glutamate + Phenylpyruvate  (cytosol_0)
   Genes: fig|226186.12.peg.4001 or (fig|226186.12.peg.200 and unknown gene)